One subsystem of protein (tomstoten/bionetwork_project), a genome-scale metabolic model of an organism or community that the file does not name: 1 reaction.
The model file names no subsystems; reactions are grouped by the subsystem or pathway that their identifiers have in BiGG, VMH, KEGG or MetaCyc, so a group may be only a fragment of its pathway.

Boundary reactions, cytosol, both ways: (2S)-2-[2-(1H-indol-3-yl)acetamido]butanedioate.

Subsystem: indole-3-acetate inactivation II